Cardiolipin Biosynthesis CL(10:0/15:0/a-15:0/a-21:0) (SMP0177969)

Organism: Homo sapiens
Category: Metabolic

Summary:
Cardiolipin (CL) is an important component of the inner mitochondrial membrane where it constitutes about 20% of the total lipid composition. It is essential for the optimal function of numerous enzymes that are involved in mitochondrial energy metabolism (Wikipedia). Cardiolipin biosynthesis occurs mainly in the mitochondria, but there also exists an alternative synthesis route for CDP-diacylglycerol that takes place in the endoplasmic reticulum. This second route may supplement this pathway. All membrane-localized enzymes are coloured dark green in the image. First, dihydroxyacetone phosphate (or glycerone phosphate) from glycolysis is used by the cytosolic enzyme glycerol-3-phosphate dehydrogenase [NAD(+)] to synthesize sn-glycerol 3-phosphate. Second, the mitochondrial outer membrane enzyme glycerol-3-phosphate acyltransferase esterifies an acyl-group to the sn-1 position of sn-glycerol 3-phosphate to form 1-acyl-sn-glycerol 3-phosphate (lysophosphatidic acid or LPA). Third, the enzyme 1-acyl-sn-glycerol-3-phosphate acyltransferase converts LPA into phosphatidic acid (PA or 1,2-diacyl-sn-glycerol 3-phosphate) by esterifying an acyl-group to the sn-2 position of the glycerol backbone. PA is then transferred to the inner mitochondrial membrane to continue cardiolipin synthesis. Fourth, magnesium-dependent phosphatidate cytidylyltransferase catalyzes the conversion of PA into CDP-diacylglycerol. Fifth, CDP-diacylglycerol--glycerol-3-phosphate 3-phosphatidyltransferase synthesizes phosphatidylglycerophosphate (PGP). Sixth, phosphatidylglycerophosphatase and protein-tyrosine phosphatase dephosphorylates PGP to form phosphatidylglycerol (PG). Last, cardiolipin synthase catalyzes the synthesis of cardiolipin by transferring a phosphatidyl group from a second CDP-diacylglycerol to PG. It requires a divalent metal cation cofactor.

Proteins:
Glycerol-3-phosphate dehydrogenase [NAD(+)], cytoplasmic (GPD1, P21695); 1-Acyl-sn-glycerol-3-phosphate acyltransferase epsilon (AGPAT5, Q9NUQ2); Phosphatidate cytidylyltransferase 2 (CDS2, O95674); CDP-diacylglycerol--glycerol-3-phosphate 3-phosphatidyltransferase, mitochondrial (PGS1, Q32NB8); Phosphatidylglycerophosphatase and protein-tyrosine phosphatase 1 (PTPMT1, Q8WUK0); Cardiolipin synthase (CRLS1, Q9UJA2); Glycerol-3-phosphate acyltransferase

Genes in the diagram:
GPAM

Metabolites:
CDP-DG(10:0/15:0); CDP-DG(a-15:0/a-21:0); Coenzyme A; Cytidine monophosphate; Cytidine triphosphate; Decanoyl-CoA; Dihydroxyacetone phosphate; Glycerol 3-phosphate; Hydrogen Ion; LysoPA(10:0/0:0); NAD; NADH; PA(10:0/15:0); Pentadecanoyl-CoA; PG(16:0/16:0); PGP(10:0/15:0); Phosphate; Pyrophosphate; Water

Reactions among these elements:
1. Dihydroxyacetone phosphate + NADH => Glycerol 3-phosphate + NAD; enzyme: Glycerol-3-phosphate dehydrogenase [NAD(+)], cytoplasmic (GPD1)
2. Decanoyl-CoA + Glycerol 3-phosphate => Coenzyme A + LysoPA(10:0/0:0); enzyme: Glycerol-3-phosphate acyltransferase (GPAM), glycerol-3-phosphate acyltransferase
3. LysoPA(10:0/0:0) + Pentadecanoyl-CoA => Coenzyme A + PA(10:0/15:0); enzyme: 1-Acyl-sn-glycerol-3-phosphate acyltransferase epsilon

References:
PMID 16678169, PMID 21173190, PMID 22409430, PMID 16460752, PMID 24549054, PMID 7772607, PMID 14702039, PMID 17974005